# Cardiolipin Biosynthesis CL(i-13:0/a-17:0/i-22:0/a-17:0) (SMP0056201, PW057119)

Organism: Homo sapiens
Category: Disease

## Description
Cardiolipin (CL) is an important component of the inner mitochondrial membrane where it constitutes about 20% of the total lipid composition. It is essential for the optimal function of numerous enzymes that are involved in mitochondrial energy metabolism. (Wikipedia) Cardiolipin biosynthesis occurs mainly in the mitochondria, but there also exists an alternative synthesis route for CDP-diacylglycerol that takes place in the endoplasmic reticulum. This second route may supplement this pathway. All membrane-localized enzymes are coloured dark green in the image. First, dihydroxyacetone phosphate (or glycerone phosphate) from glycolysis is used by the cytosolic enzyme glycerol-3-phosphate dehydrogenase [NAD(+)] to synthesize sn-glycerol 3-phosphate. Second, the mitochondrial outer membrane enzyme glycerol-3-phosphate acyltransferase esterifies an acyl-group to the sn-1 position of sn-glycerol 3-phosphate to form 1-acyl-sn-glycerol 3-phosphate (lysophosphatidic acid or LPA). Third, the enzyme 1-acyl-sn-glycerol-3-phosphate acyltransferase converts LPA into phosphatidic acid (PA or 1,2-diacyl-sn-glycerol 3-phosphate) by esterifying an acyl-group to the sn-2 position of the glycerol backbone. PA is then transferred to the inner mitochondrial membrane to continue cardiolipin synthesis. Fourth, magnesium-dependent phosphatidate cytidylyltransferase catalyzes the conversion of PA into CDP-diacylglycerol. Fifth, CDP-diacylglycerol--glycerol-3-phosphate 3-phosphatidyltransferase synthesizes phosphatidylglycerophosphate (PGP). Sixth, phosphatidylglycerophosphatase and protein-tyrosine phosphatase dephosphorylates PGP to form phosphatidylglycerol (PG). Last, cardiolipin synthase catalyzes the synthesis of cardiolipin by transferring a phosphatidyl group from a second CDP-diacylglycerol to PG. It requires a divalent metal cation cofactor. Newly synthesized cardiolipins undergo remodeling, a process carried out by the enzyme tafazzin. A mutated tafazzin gene disrupts this post-synthetic remodeling and causes Barth syndrome (BTHS), an X-linked human disease (PMID: 16973164). BTHS patients seem to lack acyl specificity and consequently, many potential cardiolipin species can exist (PMID: 16226238).

## Steps
1. NADH + Dihydroxyacetone phosphate + Hydrogen Ion => NAD + Glycerol 3-phosphate; catalyst: Glycerol-3-phosphate dehydrogenase [NAD(+)], cytoplasmic (GPD1)
2. Isotridecanoyl-CoA + Glycerol 3-phosphate => Coenzyme A + LPA(i-13:0/0:0); catalyst: Glycerol-3-phosphate acyltransferase 1, mitochondrial (GPAM)
3. Anteisoheptadecanoyl-CoA + LPA(i-13:0/0:0) => Coenzyme A + PA(i-13:0/a-17:0); catalyst: 1-acyl-sn-glycerol-3-phosphate acyltransferase epsilon (AGPAT5)
4. Cytidine triphosphate + PA(i-13:0/a-17:0) => CDP-DG(i-13:0/a-17:0) + Pyrophosphate; catalyst: Phosphatidate cytidylyltransferase 2 (CDS2); EC 2.7.7.41
5. CDP-DG(i-13:0/a-17:0) + Glycerol 3-phosphate => Cytidine monophosphate + PGP(i-13:0/a-17:0); catalyst: CDP-diacylglycerol--glycerol-3-phosphate 3-phosphatidyltransferase, mitochondrial (PGS1); EC 2.7.8.5
6. Water + PGP(i-13:0/a-17:0) => PG(i-13:0/a-17:0) + Phosphate; catalyst: Phosphatidylglycerophosphatase and protein-tyrosine phosphatase 1 (PTPMT1)
7. CDP-DG(i-22:0/a-17:0) + PG(i-13:0/a-17:0) => Cytidine monophosphate + CL(i-13:0/a-17:0/i-22:0/a-17:0); catalyst: Cardiolipin synthase (CRLS1)

## Linked pathways
Glycolysis via Dihydroxyacetone phosphate

## Proteins
Phosphatidate cytidylyltransferase 2 (CDS2, O95674); Cardiolipin synthase (CRLS1, Q9UJA2); CDP-diacylglycerol--glycerol-3-phosphate 3-phosphatidyltransferase, mitochondrial (PGS1, Q32NB8); Glycerol-3-phosphate acyltransferase 1, mitochondrial (GPAM, Q9HCL2); Glycerol-3-phosphate dehydrogenase [NAD(+)], cytoplasmic (GPD1, P21695); Phosphatidylglycerophosphatase and protein-tyrosine phosphatase 1 (PTPMT1, Q8WUK0); 1-acyl-sn-glycerol-3-phosphate acyltransferase epsilon (AGPAT5, Q9NUQ2)

## Metabolites
Anteisoheptadecanoyl-CoA; CDP-DG(i-13:0/a-17:0); CDP-DG(i-22:0/a-17:0); CL(i-13:0/a-17:0/i-22:0/a-17:0); Coenzyme A; Cytidine monophosphate; Cytidine triphosphate; Dihydroxyacetone phosphate; Glycerol 3-phosphate; Hydrogen Ion; Isotridecanoyl-CoA; LPA(i-13:0/0:0); NAD; NADH; PA(i-13:0/a-17:0); PG(i-13:0/a-17:0); PGP(i-13:0/a-17:0); Phosphate; Pyrophosphate; Water

## References
PMID 16678169, PMID 21173190, PMID 22409430, PMID 18238778, PMID 16460752, PMID 24549054, PMID 7772607, PMID 14702039, PMID 17974005